De Novo Triacylglycerol Biosynthesis TG(16:1(9Z)/22:5(4Z,7Z,10Z,13Z,16Z)/22:5(4Z,7Z,10Z,13Z,16Z)) (SMP0021544, PW022419)

Organism: Homo sapiens
Category: Metabolite Pathway / Metabolic

Summary:
A triglyceride (TG, triacylglycerol, TAG, or triacylglyceride) is an ester derived from glycerol and three fatty acids. Triglycerides are the main constituents of body fat in humans and other animals, as well as vegetable fat. They are also present in the blood to enable the bidirectional transference of adipose fat and blood glucose from the liver, and are a major component of human skin oils. (Wikipedia) De novo biosynthesis of triglycerides is also known as the phosphatidic acid pathway, and it is mainly associated with the liver and adipose tissue. All membrane-localized enzymes are coloured dark green in the image. First, dihydroxyacetone phosphate (or glycerone phosphate) from glycolysis is used by the cytosolic enzyme glycerol-3-phosphate dehydrogenase [NAD(+)] to synthesize sn-glycerol 3-phosphate. Second, the mitochondrial outer membrane enzyme glycerol-3-phosphate acyltransferase esterifies an acyl-group to the sn-1 position of sn-glycerol 3-phosphate to form 1-acyl-sn-glycerol 3-phosphate (lysophosphatidic acid or LPA). The next three steps are localized to the endoplasmic reticulum membrane. The enzyme 1-acyl-sn-glycerol-3-phosphate acyltransferase converts LPA into phosphatidic acid (1,2-diacyl-sn-glycerol 3-phosphate) by esterifying an acyl-group to the sn-2 position of the glycerol backbone. Next, magnesium-dependent phosphatidate phosphatase catalyzes the conversion of phosphatidic acid into diacylglycerol. Last, the enzyme diacylglycerol O-acyltransferase synthesizes triacylglycerol from diacylglycerol and a fatty acyl-CoA.

Proteins:
Glycerol-3-phosphate acyltransferase 1, mitochondrial (GPAM, Q9HCL2); Glycerol-3-phosphate dehydrogenase [NAD(+)], cytoplasmic (GPD1, P21695); 1-acyl-sn-glycerol-3-phosphate acyltransferase alpha (AGPAT1, Q99943); Diacylglycerol O-acyltransferase 1 (DGAT1, O75907); Phosphatidate phosphatase LPIN1 (LPIN1, Q14693)

Metabolites:
Coenzyme A; DG(16:1(9Z)/22:5(4Z,7Z,10Z,13Z,16Z)/0:0); Dihydroxyacetone phosphate; Glycerol 3-phosphate; Hydrogen Ion; LPA(16:1(9Z)/0:0); NAD; NADH; Osbondoyl-CoA; PA(16:1(9Z)/22:5(4Z,7Z,10Z,13Z,16Z)); Palmitoleyl-CoA; Phosphate; TG(16:1(9Z)/22:5(4Z,7Z,10Z,13Z,16Z)/22:5(4Z,7Z,10Z,13Z,16Z)); Water

Reactions and transport:
1. NADH + Dihydroxyacetone phosphate + Hydrogen Ion => NAD + Glycerol 3-phosphate; catalyst: Glycerol-3-phosphate dehydrogenase [NAD(+)], cytoplasmic (GPD1)
2. Palmitoleyl-CoA + Glycerol 3-phosphate => Coenzyme A + LPA(16:1(9Z)/0:0); catalyst: Glycerol-3-phosphate acyltransferase 1, mitochondrial (GPAM)
3. Osbondoyl-CoA + LPA(16:1(9Z)/0:0) => Coenzyme A + PA(16:1(9Z)/22:5(4Z,7Z,10Z,13Z,16Z)); catalyst: 1-acyl-sn-glycerol-3-phosphate acyltransferase alpha (AGPAT1)
4. PA(16:1(9Z)/22:5(4Z,7Z,10Z,13Z,16Z)) + Water => DG(16:1(9Z)/22:5(4Z,7Z,10Z,13Z,16Z)/0:0) + Phosphate; catalyst: Phosphatidate phosphatase LPIN1 (LPIN1)
5. Osbondoyl-CoA + DG(16:1(9Z)/22:5(4Z,7Z,10Z,13Z,16Z)/0:0) => Coenzyme A + TG(16:1(9Z)/22:5(4Z,7Z,10Z,13Z,16Z)/22:5(4Z,7Z,10Z,13Z,16Z)); catalyst: Diacylglycerol O-acyltransferase 1 (DGAT1)

Linked pathways:
Glycolysis via Dihydroxyacetone phosphate

References:
PMID 18238778, PMID 21873652, PMID 16214399, PMID 8944226, PMID 24549054, PMID 7772607, PMID 14702039, PMID 17974005